One carbon pool by folate in Ruminococcus gauvreauii DSM 19829
Subsystem of . (ModelSEED/MicrobiomeNotebooks), a genome-scale metabolic model of Ruminococcus gauvreauii DSM 19829. It holds 11 reactions and 10 genes.
The model file names no subsystems; reactions are grouped by the subsystem or pathway that their identifiers have in BiGG, VMH, KEGG or MetaCyc, so a group may be only a fragment of its pathway.

1. 5-methyltetrahydrofolate:NADP+ oxidoreductase, EC 1.5.1.20
   NADP + 5-Methyltetrahydrofolate <-> NADPH + H+ + 5-10-Methylenetetrahydrofolate  (cytosol)
   Genes: DBGIOG_01520 or DBGIOG_03405

2. 5,10-methylenetetrahydrofolate:NADP+ oxidoreductase, EC 1.5.1.5
   NADP + 5-10-Methylenetetrahydrofolate <-> NADPH + 5-10-Methenyltetrahydrofolate  (cytosol)
   Genes: DBGIOG_01465

3. 5,10-Methenyltetrahydrofolate 5-hydrolase(decyclizing), EC 3.5.4.9
   H2O + 5-10-Methenyltetrahydrofolate <-> H+ + 10-Formyltetrahydrofolate  (cytosol)
   Genes: DBGIOG_01465

4. 5-Formiminotetrahydrofolate ammonia-lyase (cyclizing), EC 4.3.1.4
   NH3 + 5-10-Methenyltetrahydrofolate -> 2 H+ + 5-Formiminotetrahydrofolate  (cytosol)
   Genes: DBGIOG_01470

5. rxn03005, EC 2.1.2.2
   2 H+ + Tetrahydrofolate + N-Formyl-GAR <-> H2O + 5-10-Methenyltetrahydrofolate + GAR  (cytosol)
   Genes: DBGIOG_15320

6. S-Aminomethyldihydrolipoylprotein:(6S)-tetrahydrofolate aminomethyltransferase (ammonia-forming), EC 2.1.2.10
   H2O + 5-10-Methenyltetrahydrofolate <-> H+ + 5-Formyltetrahydrofolate  (cytosol)
   Genes: DBGIOG_04855

7. 5-Formyltetrahydrofolate cyclo-ligase (ADP-forming), EC 6.3.3.2
   ATP + 5-Formyltetrahydrofolate -> ADP + Phosphate + 5-10-Methenyltetrahydrofolate  (cytosol)
   Genes: DBGIOG_19220

8. 5-methyltetrahydrofolate:NAD+ oxidoreductase, EC 1.5.1.20
   NAD + 5-Methyltetrahydrofolate <-> NADH + H+ + 5-10-Methylenetetrahydrofolate  (cytosol)
   Genes: DBGIOG_01520 or DBGIOG_03405

9. Formate:tetrahydrofolate ligase (ADP-forming), EC 6.3.4.3
   ATP + Formate + Tetrahydrofolate -> ADP + Phosphate + 10-Formyltetrahydrofolate  (cytosol)
   Genes: DBGIOG_04475

10. 5,6,7,8-Tetrahydrofolate:NADP+ oxidoreductase, EC 1.5.1.3
   NADP + Tetrahydrofolate <-> NADPH + H+ + Dihydrofolate  (cytosol)
   Genes: DBGIOG_16515 or DBGIOG_19280

11. Dihydrofolate:NADP+ oxidoreductase, EC 1.5.1.3
   NADP + Dihydrofolate <-> NADPH + H+ + Folate  (cytosol)
   Genes: DBGIOG_16515 or DBGIOG_19280

Genes: DBGIOG_01520, DBGIOG_03405, DBGIOG_01465, DBGIOG_01470, DBGIOG_19220, DBGIOG_04475, DBGIOG_15320, DBGIOG_04855, DBGIOG_16515, DBGIOG_19280